# Nitrogen cycle - Hymenobacter tibetensis
KEGG pathway htb01310
Organism: Hymenobacter tibetensis (Prokaryotes > Bacteria > Bacteroidota > Hymenobacter)
Projected from a reference pathway through KEGG orthologs, so not all of it need apply to this organism.
Class: Pathway map

[Assimilatory nitrate reduction, nitrate => ammonia (module M00531, partly present)]
Step 1: Nitrate => Nitrite. Nitrite + H2O + 2 Oxidized ferredoxin <=> Nitrate + 2 Reduced ferredoxin (R00791, EC 1.7.7.2). Catalysed by ferredoxin-nitrate reductase: MTX78_22875.
Step 2: Nitrite => Ammonia. Ammonia + 3 NAD+ + 2 H2O <=> Nitrite + 3 NADH + 3 H+ (R00787, EC 1.7.1.15). Catalysed by nitrite reductase (NADH) large subunit: nirB (MTX78_22860); nitrite reductase (NADH) small subunit: nirD (MTX78_22865).
